One subsystem of Wigglesworthia glossinidia endosymbiont of Glossina brevipalpis SEED model (ModelSEED/ProjectNotebooks), a genome-scale metabolic model of Wigglesworthia glossinidia endosymbiont of Glossina brevipalpis: 3 reactions and 2 genes.

reaction | equation | compartment | EC | gene rule | PMID
Acetyl-CoA:D-glucosamine-1-phosphate N-acetyltransferase | Acetyl-CoA + D-Glucosamine1-phosphate -> CoA + H+ + N-Acetyl-D-glucosamine1-phosphate | cytosol | 2.3.1.157 | peg.8 | -
UTP:N-acetyl-alpha-D-glucosamine-1-phosphate uridylyltransferase | UTP + N-Acetyl-D-glucosamine1-phosphate <-> PPi + UDP-N-acetylglucosamine | cytosol | 2.7.7.23 | peg.8 | -
D-Glucosamine 1-phosphate 1,6-phosphomutase | D-Glucosamine1-phosphate <-> D-Glucosamine phosphate | cytosol | 5.4.2.10 | peg.227 | -

Subsystem: Sialic Acid Metabolism